lane122s000522_shovill (franciscozorrilla/soil_auxo): Transport, Inner Membrane
Organism: an organism or community that the file does not name
151 reactions and 89 genes.
The model file names no subsystems; reactions are grouped by the subsystem or pathway that their identifiers have in BiGG, VMH, KEGG or MetaCyc, so a group may be only a fragment of its pathway.

reaction | equation | compartment | EC | gene rule | PMID
1,2 diacylglycerol transport via flipping (periplasm to cytoplasm, n-C14:0) | 1,2-Diacyl-sn-glycerol (ditetradecanoyl, n-C14:0) [periplasm] → 1,2-Diacyl-sn-glycerol (ditetradecanoyl, n-C14:0) [cytosol] | several | - | - | -
1,2 diacylglycerol transport via flipping (periplasm to cytoplasm, n-C18:0) | 1,2-Diacyl-sn-glycerol (dioctadecanoyl, n-C18:0) [periplasm] → 1,2-Diacyl-sn-glycerol (dioctadecanoyl, n-C18:0) [cytosol] | several | - | - | -
1,2 diacylglycerol transport via flipping (periplasm to cytoplasm, n-C18:1) | 1,2-Diacyl-sn-glycerol (dioctadec-11-enoyl, n-C18:1) [periplasm] → 1,2-Diacyl-sn-glycerol (dioctadec-11-enoyl, n-C18:1) [cytosol] | several | - | - | -
1,4-alpha-D-glucan transport via ABC system (periplasm) | 1,4-alpha-D-glucan [periplasm] + ATP [cytosol] + H2O [cytosol] → 1,4-alpha-D-glucan [cytosol] + ADP [cytosol] + H+ [cytosol] + Phosphate [cytosol] | several | - | contig00007_53 | -
2 5 diketo D gluconate transport via proton symport  reversible  periplasm | 2,5-diketo-D-gluconate [periplasm] + H+ [periplasm] → 2,5-diketo-D-gluconate [cytosol] + H+ [cytosol] | several | - | - | -
2-Acyl-sn-glycero-3-phosphatidate (n-C12:0) transporter via facilitated diffusion (periplasm) | 2-dodecanoyl-sn-glycerol 3-phosphate [periplasm] → 2-dodecanoyl-sn-glycerol 3-phosphate [cytosol] | several | - | contig00003_150 or contig00008_35 | -
2-Acyl-sn-glycero-3-phosphatidate (n-C14:1) transporter via facilitated diffusion (periplasm) | 2-tetradec-7-enoyl-sn-glycerol 3-phosphate [periplasm] → 2-tetradec-7-enoyl-sn-glycerol 3-phosphate [cytosol] | several | - | contig00003_150 or contig00008_35 | -
2-Acyl-sn-glycero-3-phosphatidate (n-C16:1) transporter via facilitated diffusion (periplasm) | 2-hexadec-9-enoyl-sn-glycerol 3-phosphate [periplasm] → 2-hexadec-9-enoyl-sn-glycerol 3-phosphate [cytosol] | several | - | contig00003_150 or contig00008_35 | -
2-Acyl-sn-glycero-3-phosphoethanolamine (n-C12:0) transporter via facilitated diffusion (periplasm) | 2-Acyl-sn-glycero-3-phosphoethanolamine (n-C12:0) [periplasm] → 2-Acyl-sn-glycero-3-phosphoethanolamine (n-C12:0) [cytosol] | several | - | contig00003_150 or contig00008_35 | -
2-Acyl-sn-glycero-3-phosphoethanolamine (n-C14:0) transporter via facilitated diffusion (periplasm) | 2-Acyl-sn-glycero-3-phosphoethanolamine (n-C14:0) [periplasm] → 2-Acyl-sn-glycero-3-phosphoethanolamine (n-C14:0) [cytosol] | several | - | contig00003_150 or contig00008_35 | -
2-Acyl-sn-glycero-3-phosphoethanolamine (n-C14:1) transporter via facilitated diffusion (periplasm) | 2-Acyl-sn-glycero-3-phosphoethanolamine (n-C14:1) [periplasm] → 2-Acyl-sn-glycero-3-phosphoethanolamine (n-C14:1) [cytosol] | several | - | contig00003_150 or contig00008_35 | -
2-Acyl-sn-glycero-3-phosphoethanolamine (n-C16:0) transporter via facilitated diffusion (periplasm) | 2-Acyl-sn-glycero-3-phosphoethanolamine (n-C16:0) [periplasm] → 2-Acyl-sn-glycero-3-phosphoethanolamine (n-C16:0) [cytosol] | several | - | contig00003_150 or contig00008_35 | -
2-Acyl-sn-glycero-3-phosphoethanolamine (n-C16:1) transporter via facilitated diffusion (periplasm) | 2-Acyl-sn-glycero-3-phosphoethanolamine (n-C16:1) [periplasm] → 2-Acyl-sn-glycero-3-phosphoethanolamine (n-C16:1) [cytosol] | several | - | contig00003_150 or contig00008_35 | -
2-Acyl-sn-glycero-3-phosphoethanolamine (n-C18:0) transporter via facilitated diffusion (periplasm) | 2-Acyl-sn-glycero-3-phosphoethanolamine (n-C18:0) [periplasm] → 2-Acyl-sn-glycero-3-phosphoethanolamine (n-C18:0) [cytosol] | several | - | contig00003_150 or contig00008_35 | -
2-Acyl-sn-glycero-3-phosphoethanolamine (n-C18:1) transporter via facilitated diffusion (periplasm) | 2-Acyl-sn-glycero-3-phosphoethanolamine (n-C18:1) [periplasm] → 2-Acyl-sn-glycero-3-phosphoethanolamine (n-C18:1) [cytosol] | several | - | contig00003_150 or contig00008_35 | -
2-Acyl-sn-glycero-3-phosphoglycerol (n-C12:0) transporter via facilitated diffusion (periplasm) | 2-Acyl-sn-glycero-3-phosphoglycerol (n-C12:0) [periplasm] → 2-Acyl-sn-glycero-3-phosphoglycerol (n-C12:0) [cytosol] | several | - | contig00003_150 or contig00008_35 | -
2-Acyl-sn-glycero-3-phosphoglycerol (n-C14:0) transporter via facilitated diffusion (periplasm) | 2-Acyl-sn-glycero-3-phosphoglycerol (n-C14:0) [periplasm] → 2-Acyl-sn-glycero-3-phosphoglycerol (n-C14:0) [cytosol] | several | - | contig00003_150 or contig00008_35 | -
2-Acyl-sn-glycero-3-phosphoglycerol (n-C14:1) transporter via facilitated diffusion (periplasm) | 2-Acyl-sn-glycero-3-phosphoglycerol (n-C14:1) [periplasm] → 2-Acyl-sn-glycero-3-phosphoglycerol (n-C14:1) [cytosol] | several | - | contig00003_150 or contig00008_35 | -
2-Acyl-sn-glycero-3-phosphoglycerol (n-C16:0) transporter via facilitated diffusion (periplasm) | 2-Acyl-sn-glycero-3-phosphoglycerol (n-C16:0) [periplasm] → 2-Acyl-sn-glycero-3-phosphoglycerol (n-C16:0) [cytosol] | several | - | contig00003_150 or contig00008_35 | -
2-Acyl-sn-glycero-3-phosphoglycerol (n-C16:1) transporter via facilitated diffusion (periplasm) | 2-Acyl-sn-glycero-3-phosphoglycerol (n-C16:1) [periplasm] → 2-Acyl-sn-glycero-3-phosphoglycerol (n-C16:1) [cytosol] | several | - | contig00003_150 or contig00008_35 | -
2-Acyl-sn-glycero-3-phosphoglycerol (n-C18:0) transporter via facilitated diffusion (periplasm) | 2-Acyl-sn-glycero-3-phosphoglycerol (n-C18:0) [periplasm] → 2-Acyl-sn-glycero-3-phosphoglycerol (n-C18:0) [cytosol] | several | - | contig00003_150 or contig00008_35 | -
2-Acyl-sn-glycero-3-phosphoglycerol (n-C18:1) transporter via facilitated diffusion (periplasm) | 2-Acyl-sn-glycero-3-phosphoglycerol (n-C18:1) [periplasm] → 2-Acyl-sn-glycero-3-phosphoglycerol (n-C18:1) [cytosol] | several | - | contig00003_150 or contig00008_35 | -
Acetoacetate transport via proton symport  (periplasm) | Acetoacetate [periplasm] + H+ [periplasm] → Acetoacetate [cytosol] + H+ [cytosol] | several | - | contig00005_384 | -
N-Acetyl-D-glucosamine transport via PEP:Pyr PTS  (periplasm) | N-Acetyl-D-glucosamine [periplasm] + Phosphoenolpyruvate [cytosol] → N-Acetyl-D-glucosamine 6-phosphate [cytosol] + Pyruvate [cytosol] | several | - | contig00012_38 | -
Acetate reversible transport via proton symport (periplasm) | Acetate [periplasm] + H+ [periplasm] → Acetate [cytosol] + H+ [cytosol] | several | - | - | -
Adenosine transport in via proton symport (periplasm) | Adenosine [periplasm] + H+ [periplasm] → Adenosine [cytosol] + H+ [cytosol] | several | - | contig00008_161 or contig00008_162 | -
D-alanyl-D-alanine (DalaDala) transport via ABC system (periplasm) | D-Alanyl-D-alanine [periplasm] + ATP [cytosol] + H2O [cytosol] → ADP [cytosol] + D-Alanyl-D-alanine [cytosol] + H+ [cytosol] + Phosphate [cytosol] | several | - | contig00011_192 or (contig00002_376 and contig00017_51) or (contig00004_265 and contig00011_192) or (contig00004_265 and contig00004_266 and contig00017_51) or (contig00004_265 and contig00017_51 and contig00017_8) | -
L-alanine transport via ABC system (periplasm) | L-Alanine [periplasm] + ATP [cytosol] + H2O [cytosol] → ADP [cytosol] + L-Alanine [cytosol] + H+ [cytosol] + Phosphate [cytosol] | several | - | contig00006_120 or (contig00006_120 and contig00006_122) | -
L-alanine transport in via proton symport (periplasm) | L-Alanine [periplasm] + H+ [periplasm] → L-Alanine [cytosol] + H+ [cytosol] | several | - | contig00005_243 | -
L-arginine transport via ABC system (periplasm) | L-Arginine [periplasm] + ATP [cytosol] + H2O [cytosol] → ADP [cytosol] + L-Arginine [cytosol] + H+ [cytosol] + Phosphate [cytosol] | several | 3.6.3.21 | contig00012_107 | -
L-aspartate transport via ABC system (periplasm) | L-Aspartate [periplasm] + ATP [cytosol] + H2O [cytosol] → ADP [cytosol] + L-Aspartate [cytosol] + H+ [cytosol] + Phosphate [cytosol] | several | 3.6.3.21 | contig00002_771 | -
Succinate:aspartate antiporter (periplasm) | L-Aspartate [periplasm] + Succinate [cytosol] ⇌ L-Aspartate [cytosol] + Succinate [periplasm] | several | - | contig00012_96 | -
Succintate transport via proton symport (3 H) (periplasm) | 3 H+ [periplasm] + Succinate [periplasm] → 3 H+ [cytosol] + Succinate [cytosol] | several | - | contig00012_96 | -
Succinate:fumarate antiporter (periplasm) | Fumarate [periplasm] + Succinate [cytosol] ⇌ Fumarate [cytosol] + Succinate [periplasm] | several | - | contig00012_96 | -
Succinate:malate antiporter (periplasm) | L-Malate [periplasm] + Succinate [cytosol] ⇌ L-Malate [cytosol] + Succinate [periplasm] | several | - | contig00012_96 | -
Succinate:D-tartrate antiporter (periplasm) | Succinate [cytosol] + D-tartrate [periplasm] ⇌ Succinate [periplasm] + D-tartrate [cytosol] | several | - | contig00012_96 | -
L-asparate transport via proton symport (3 H) (periplasm) | L-Aspartate [periplasm] + 3 H+ [periplasm] → L-Aspartate [cytosol] + 3 H+ [cytosol] | several | - | contig00012_96 | -
L-aspartate transport in via proton symport (periplasm) | L-Aspartate [periplasm] + H+ [periplasm] → L-Aspartate [cytosol] + H+ [cytosol] | several | - | contig00003_328 | -
Beta-alanine transport in via proton symport (periplasm) | Beta-Alanine [periplasm] + H+ [periplasm] → Beta-Alanine [cytosol] + H+ [cytosol] | several | - | contig00005_243 | -
Butanesulfonate transport via ABC system (periplasm) | ATP [cytosol] + Butanesulfonate [periplasm] + H2O [cytosol] → ADP [cytosol] + Butanesulfonate [cytosol] + H+ [cytosol] + Phosphate [cytosol] | several | - | contig00010_160 or contig00012_90 or (contig00004_443 and contig00009_16) or (contig00010_160 and contig00012_93) or (contig00010_161 and contig00012_90) | -
Butyrate transport via proton symport, reversible (periplasm) | Butyrate (n-C4:0) [periplasm] + H+ [periplasm] → Butyrate (n-C4:0) [cytosol] + H+ [cytosol] | several | - | contig00005_384 | -
Benzoate transport in via proton symport (periplasm) | Benzoate [periplasm] + H+ [periplasm] → Benzoate [cytosol] + H+ [cytosol] | several | - | - | -
Cadmium (Cd+2) transport out via proton antiport (periplasm) | Cadmium [cytosol] + H+ [periplasm] + Potassium [periplasm] → Cadmium [periplasm] + H+ [cytosol] + Potassium [cytosol] | several | - | contig00001_62 or contig00007_205 or (contig00001_205 and contig00001_62) or (contig00001_205 and contig00007_205) | -
Cellobiose transport via PEPPyr PTS | Cellobiose [extracellular space] + Phosphoenolpyruvate [cytosol] → 6-Phospho-beta-D-glucosyl-(1,4)-D-glucose [cytosol] + Pyruvate [cytosol] | several | - | (contig00001_560 and contig00001_561 and contig00002_790) or (contig00001_560 and contig00001_561 and contig00009_58) or (contig00001_560 and contig00001_561 and contig00009_57 and contig00009_58 and contig00009_59) | -
L-Cysteinylglycine (Cys-Gly) transport via ABC system (periplasm) | ATP [cytosol] + Cys Gly [periplasm] + H2O [cytosol] → ADP [cytosol] + Cys Gly [cytosol] + H+ [cytosol] + Phosphate [cytosol] | several | - | (contig00002_376 and contig00017_51) or (contig00004_265 and contig00004_266 and contig00017_51) or (contig00004_265 and contig00017_51 and contig00017_8) | -
CO2 transporter via diffusion (periplasm) | CO2 [periplasm] ⇌ CO2 [cytosol] | several | - | none (spontaneous) | -
Cobalt transport out via proton antiporter (periplasm) | Co2+ [cytosol] + H+ [periplasm] + Potassium [periplasm] → Co2+ [periplasm] + H+ [cytosol] + Potassium [cytosol] | several | - | contig00001_62 or contig00007_205 or (contig00001_205 and contig00001_62) or (contig00001_205 and contig00007_205) | -
Copper transport via ABC system (periplasm) | ATP [cytosol] + Copper [periplasm] + H2O [cytosol] → ADP [cytosol] + Copper [cytosol] + H+ [cytosol] + Phosphate [cytosol] | several | 3.6.3.4 | contig00006_206 | -
L-cysteine export via ABC system (cytoplasm to periplasm) | ATP [cytosol] + L-Cysteine [cytosol] + H2O [cytosol] → ADP [cytosol] + L-Cysteine [periplasm] + H+ [cytosol] + Phosphate [cytosol] | several | 3.6.3.21 | contig00006_133 and contig00006_134 | -
L-cysteine export via facilitated transport | L-Cysteine [cytosol] → L-Cysteine [periplasm] | several | - | contig00002_223 or contig00002_842 or contig00002_871 | -
Cytidine transport in via proton symport (periplasm) | Cytidine [periplasm] + H+ [periplasm] → Cytidine [cytosol] + H+ [cytosol] | several | - | contig00008_162 | -
Deoxyadenosine transport in via proton symport (periplasm) | Deoxyadenosine [periplasm] + H+ [periplasm] → Deoxyadenosine [cytosol] + H+ [cytosol] | several | - | contig00008_161 or contig00008_162 | -
D-alanine transport in via proton symport (periplasm) | D-Alanine [periplasm] + H+ [periplasm] → D-Alanine [cytosol] + H+ [cytosol] | several | - | contig00005_243 | -
Deoxycytidine transport in via proton symport (periplasm) | Deoxycytidine [periplasm] + H+ [periplasm] → Deoxycytidine [cytosol] + H+ [cytosol] | several | - | contig00008_161 or contig00008_162 | -
D-serine transport in via proton symport (periplasm) | H+ [periplasm] + D-Serine [periplasm] → H+ [cytosol] + D-Serine [cytosol] | several | - | contig00005_243 | -
Deoxyuridine transport in via proton symport (periplasm) | Deoxyuridine [periplasm] + H+ [periplasm] → Deoxyuridine [cytosol] + H+ [cytosol] | several | - | contig00008_161 or contig00008_162 | -
D-lactate transport via proton symport (periplasm) | H+ [periplasm] + D-Lactate [periplasm] → H+ [cytosol] + D-Lactate [cytosol] | several | - | contig00009_71 | -
Ethanesulfonate transport via ABC system (periplasm) | ATP [cytosol] + Ethanesulfonate [periplasm] + H2O [cytosol] → ADP [cytosol] + Ethanesulfonate [cytosol] + H+ [cytosol] + Phosphate [cytosol] | several | - | contig00010_160 or contig00012_90 or (contig00004_443 and contig00009_16) or (contig00010_161 and contig00012_90) | -
Ethanol reversible transport via diffusion (periplasm) | Ethanol [periplasm] ⇌ Ethanol [cytosol] | several | - | none (spontaneous) | -
Fatty-acid--CoA ligase (isovalerate transport via vectoral Co-A coupling) | 3-Methylbutanoic acid [periplasm] + ATP [cytosol] + CoA [cytosol] + H+ [periplasm] → AMP [cytosol] + H+ [cytosol] + Isovaleryl-CoA [cytosol] + Diphosphate [cytosol] | several | - | - | -
Fatty-acid--CoA ligase (pentanoate / valerate transport via vectoral Co-A coupling) | ATP [cytosol] + CoA [cytosol] + H+ [periplasm] + Pentanoate [periplasm] → AMP [cytosol] + H+ [cytosol] + Diphosphate [cytosol] + Pentanoyl-CoA [cytosol] | several | - | - | -
Iron(II) transport out via antiport (periplasm) | Fe2+ [cytosol] + H+ [periplasm] + Potassium [periplasm] → Fe2+ [periplasm] + H+ [cytosol] + Potassium [cytosol] | several | - | contig00001_62 or contig00007_205 or (contig00001_205 and contig00001_62) or (contig00001_205 and contig00007_205) | -
Fumarate transport via proton symport (3 H) (periplasm) | Fumarate [periplasm] + 3 H+ [periplasm] → Fumarate [cytosol] + 3 H+ [cytosol] | several | - | contig00012_96 | -
Sn-glycerol-3-phosphocholine transport via ABC system (periplasm) | ATP [cytosol] + Sn-Glycero-3-phosphocholine [periplasm] + H2O [cytosol] → ADP [cytosol] + Sn-Glycero-3-phosphocholine [cytosol] + H+ [cytosol] + Phosphate [cytosol] | several | - | contig00007_53 or (contig00002_262 and contig00007_53) | -
Sn-glycerol-3-phosphoethanolamine transport via ABC system (periplasm) | ATP [cytosol] + Sn-Glycero-3-phosphoethanolamine [periplasm] + H2O [cytosol] → ADP [cytosol] + Sn-Glycero-3-phosphoethanolamine [cytosol] + H+ [cytosol] + Phosphate [cytosol] | several | - | contig00007_53 or (contig00002_262 and contig00007_53) | -
Sn-glycerol-3-phosphoglycerol transport via ABC system (periplasm) | ATP [cytosol] + Glycerophosphoglycerol [periplasm] + H2O [cytosol] → ADP [cytosol] + Glycerophosphoglycerol [cytosol] + H+ [cytosol] + Phosphate [cytosol] | several | - | contig00007_53 or (contig00002_262 and contig00007_53) | -
D-galactose transport via ABC system (periplasm) | ATP [cytosol] + D-Galactose [periplasm] + H2O [cytosol] → ADP [cytosol] + D-Galactose [cytosol] + H+ [cytosol] + Phosphate [cytosol] | several | 3.6.3.17 | contig00001_873 or contig00001_874 | -
D-glucose transport via ABC system (periplasm) | ATP [cytosol] + D-Glucose [periplasm] + H2O [cytosol] → ADP [cytosol] + D-Glucose [cytosol] + H+ [cytosol] + Phosphate [cytosol] | several | 3.6.3.17 | contig00001_873 | -
L-glutamate transport via ABC system (periplasm) | ATP [cytosol] + L-Glutamate [periplasm] + H2O [cytosol] → ADP [cytosol] + L-Glutamate [cytosol] + H+ [cytosol] + Phosphate [cytosol] | several | 3.6.3.21 | contig00002_771 | -
L-glutamate transport via proton symport, reversible (periplasm) | L-Glutamate [periplasm] + H+ [periplasm] → L-Glutamate [cytosol] + H+ [cytosol] | several | - | contig00003_328 or contig00003_370 | -
Sn-Glycerol 3-phosphate transport via ABC system (periplasm) | ATP [cytosol] + Glycerol 3-phosphate [periplasm] + H2O [cytosol] → ADP [cytosol] + Glycerol 3-phosphate [cytosol] + H+ [cytosol] + Phosphate [cytosol] | several | 3.6.3.20 | contig00007_53 or (contig00002_262 and contig00007_53) | -
Glycolate transport via proton symport, reversible (periplasm) | Glycolate [periplasm] + H+ [periplasm] → Glycolate [cytosol] + H+ [cytosol] | several | - | contig00009_71 | -
Glycerol transport via channel (periplasm) | Glycerol [cytosol] ⇌ Glycerol [periplasm] | several | - | none (spontaneous) | -
Glycine transport in via proton symport (periplasm) | Glycine [periplasm] + H+ [periplasm] → Glycine [cytosol] + H+ [cytosol] | several | - | contig00005_243 | -
Guanine transport in via proton symport (periplasm) | Guanine [periplasm] + H+ [periplasm] → Guanine [cytosol] + H+ [cytosol] | several | - | contig00001_525 | -
H2O transport via diffusion (periplasm) | H2O [periplasm] ⇌ H2O [cytosol] | several | - | contig00001_127 (can also be spontaneous) | -
Hexanoate transport via proton symport, reversible (periplasm) | H+ [periplasm] + Hexanoate (n-C6:0) [periplasm] → H+ [cytosol] + Hexanoate (n-C6:0) [cytosol] | several | - | contig00005_384 | -
Hypoxanthine transport in via proton symport (periplasm) | H+ [periplasm] + Hypoxanthine [periplasm] → H+ [cytosol] + Hypoxanthine [cytosol] | several | - | contig00001_525 | -
L-isoleucine transport via ABC system (periplasm) | ATP [cytosol] + H2O [cytosol] + L-Isoleucine [periplasm] → ADP [cytosol] + H+ [cytosol] + L-Isoleucine [cytosol] + Phosphate [cytosol] | several | - | contig00006_120 or (contig00006_120 and contig00006_122) or (contig00006_119 and contig00006_120 and contig00006_121) | -
Isethionate transport via ABC system (periplasm) | ATP [cytosol] + H2O [cytosol] + Isethionic acid [periplasm] → ADP [cytosol] + H+ [cytosol] + Isethionic acid [cytosol] + Phosphate [cytosol] | several | - | contig00010_160 or contig00012_90 or (contig00004_443 and contig00009_16) or (contig00010_160 and contig00012_93) or (contig00010_161 and contig00012_90) | -
Lactose transport via proton aniport (periplasm) | H+ [periplasm] + Lactose [cytosol] → H+ [cytosol] + Lactose [periplasm] | several | - | contig00008_168 | -
L-leucine transport via ABC system (periplasm) | ATP [cytosol] + H2O [cytosol] + L-Leucine [periplasm] → ADP [cytosol] + H+ [cytosol] + L-Leucine [cytosol] + Phosphate [cytosol] | several | - | contig00006_120 or (contig00006_120 and contig00006_122) or (contig00006_119 and contig00006_120 and contig00006_121) | -
L-lactate reversible transport via proton symport (periplasm) | H+ [periplasm] + L-Lactate [periplasm] → H+ [cytosol] + L-Lactate [cytosol] | several | - | contig00009_71 | -
Maltohexaose transport via ABC system (periplasm) | ATP [cytosol] + H2O [cytosol] + Maltohexaose [periplasm] → ADP [cytosol] + H+ [cytosol] + Maltohexaose [cytosol] + Phosphate [cytosol] | several | - | contig00007_53 | -
Malate transport via proton symport (3 H) (periplasm) | 3 H+ [periplasm] + L-Malate [periplasm] → 3 H+ [cytosol] + L-Malate [cytosol] | several | - | contig00012_96 | -
Methanol reversible transport via diffusion (periplasm) | Methanol [periplasm] ⇌ Methanol [cytosol] | several | - | none (spontaneous) | -
L-methionine transport via ABC system (periplasm) | ATP [cytosol] + H2O [cytosol] + L-Methionine [periplasm] → ADP [cytosol] + H+ [cytosol] + L-Methionine [cytosol] + Phosphate [cytosol] | several | - | (contig00012_163 and contig00012_164) or (contig00017_63 and contig00017_64) or (contig00012_163 and contig00012_164 and contig00017_63) or (contig00012_163 and contig00017_63 and contig00017_64) | -
Methanesulfonate transport via ABC system (periplasm) | ATP [cytosol] + H2O [cytosol] + Methanesulfonate [periplasm] → ADP [cytosol] + H+ [cytosol] + Methanesulfonate [cytosol] + Phosphate [cytosol] | several | - | contig00010_160 or contig00012_90 or (contig00004_443 and contig00009_16) or (contig00010_161 and contig00012_90) | -
Nitrogen exchange, diffusion (periplasm) | Nitrogen [periplasm] ⇌ Nitrogen [cytosol] | several | - | - | -
Nickel transport out via antiport (periplasm) | H+ [periplasm] + Potassium [periplasm] + Nickel [cytosol] → H+ [cytosol] + Potassium [cytosol] + Nickel [periplasm] | several | - | contig00001_62 or contig00007_205 or (contig00001_205 and contig00001_62) or (contig00001_205 and contig00007_205) | -
Oxalate:Formate antiporter (periplasm) | Formate [cytosol] + Oxalate [periplasm] ⇌ Formate [periplasm] + Oxalate [cytosol] | several | - | contig00011_165 | -
Phosphatidate transport via ABC system (n-C12:0, periplasm) | ATP [cytosol] + H2O [cytosol] + 1,2-didodecanoyl-sn-glycerol 3-phosphate [cytosol] → ADP [cytosol] + H+ [cytosol] + 1,2-didodecanoyl-sn-glycerol 3-phosphate [periplasm] + Phosphate [cytosol] | several | - | contig00002_849 or contig00006_145 or contig00009_18 or contig00012_11 | -
Phosphatidate transport via ABC system (n-C14:0, periplasm) | ATP [cytosol] + H2O [cytosol] + 1,2-ditetradecanoyl-sn-glycerol 3-phosphate [cytosol] → ADP [cytosol] + H+ [cytosol] + 1,2-ditetradecanoyl-sn-glycerol 3-phosphate [periplasm] + Phosphate [cytosol] | several | - | contig00002_849 or contig00006_145 or contig00009_18 or contig00012_11 | -
Phosphatidate transport via ABC system (n-C14:1, periplasm) | ATP [cytosol] + H2O [cytosol] + 1,2-ditetradec-7-enoyl-sn-glycerol 3-phosphate [cytosol] → ADP [cytosol] + H+ [cytosol] + 1,2-ditetradec-7-enoyl-sn-glycerol 3-phosphate [periplasm] + Phosphate [cytosol] | several | - | contig00002_849 or contig00006_145 or contig00009_18 or contig00012_11 | -
Phosphatidate transport via ABC system (n-C16:1, periplasm) | ATP [cytosol] + H2O [cytosol] + 1,2-dihexadec-9-enoyl-sn-glycerol 3-phosphate [cytosol] → ADP [cytosol] + H+ [cytosol] + 1,2-dihexadec-9-enoyl-sn-glycerol 3-phosphate [periplasm] + Phosphate [cytosol] | several | - | contig00002_849 or contig00006_145 or contig00009_18 or contig00012_11 | -
Phosphatidate transport via ABC system (n-C18:0, periplasm) | ATP [cytosol] + H2O [cytosol] + 1,2-dioctadecanoyl-sn-glycerol 3-phosphate [cytosol] → ADP [cytosol] + H+ [cytosol] + 1,2-dioctadecanoyl-sn-glycerol 3-phosphate [periplasm] + Phosphate [cytosol] | several | - | contig00002_849 or contig00006_145 or contig00009_18 or contig00012_11 | -
Phosphatidate transport via ABC system (n-C18:1, periplasm) | ATP [cytosol] + H2O [cytosol] + 1,2-dioctadec-11-enoyl-sn-glycerol 3-phosphate [cytosol] → ADP [cytosol] + H+ [cytosol] + 1,2-dioctadec-11-enoyl-sn-glycerol 3-phosphate [periplasm] + Phosphate [cytosol] | several | - | contig00002_849 or contig00006_145 or contig00009_18 or contig00012_11 | -
Phosphatidylethanolamine transport via ABC system (n-C12:0, periplasm) | ATP [cytosol] + H2O [cytosol] + Phosphatidylethanolamine (didodecanoyl, n-C12:0) [cytosol] → ADP [cytosol] + H+ [cytosol] + Phosphatidylethanolamine (didodecanoyl, n-C12:0) [periplasm] + Phosphate [cytosol] | several | - | contig00002_849 or contig00006_145 or contig00009_18 or contig00012_11 | -
Phosphatidylethanolamine transport via ABC system (n-C14:0, periplasm) | ATP [cytosol] + H2O [cytosol] + Phosphatidylethanolamine (ditetradecanoyl, n-C14:0) [cytosol] → ADP [cytosol] + H+ [cytosol] + Phosphatidylethanolamine (ditetradecanoyl, n-C14:0) [periplasm] + Phosphate [cytosol] | several | - | contig00002_849 or contig00006_145 or contig00009_18 or contig00012_11 | -
Phosphatidylethanolamine transport via ABC system (n-C14:1, periplasm) | ATP [cytosol] + H2O [cytosol] + Phosphatidylethanolamine (ditetradec-7-enoyl, n-C14:1) [cytosol] → ADP [cytosol] + H+ [cytosol] + Phosphatidylethanolamine (ditetradec-7-enoyl, n-C14:1) [periplasm] + Phosphate [cytosol] | several | - | contig00002_849 or contig00006_145 or contig00009_18 or contig00012_11 | -
Phosphatidylethanolamine transport via ABC system (n-C16:0, periplasm) | ATP [cytosol] + H2O [cytosol] + Phosphatidylethanolamine (dihexadecanoyl, n-C16:0) [cytosol] → ADP [cytosol] + H+ [cytosol] + Phosphatidylethanolamine (dihexadecanoyl, n-C16:0) [periplasm] + Phosphate [cytosol] | several | - | contig00002_849 or contig00006_145 or contig00009_18 or contig00012_11 | -
Phosphatidylethanolamine transport via ABC system (n-C16:1, periplasm) | ATP [cytosol] + H2O [cytosol] + Phosphatidylethanolamine (dihexadec-9enoyl, n-C16:1) [cytosol] → ADP [cytosol] + H+ [cytosol] + Phosphatidylethanolamine (dihexadec-9enoyl, n-C16:1) [periplasm] + Phosphate [cytosol] | several | - | contig00002_849 or contig00006_145 or contig00009_18 or contig00012_11 | -
Phosphatidylethanolamine transport via ABC system (n-C18:0, periplasm) | ATP [cytosol] + H2O [cytosol] + Phosphatidylethanolamine (dioctadecanoyl, n-C18:0) [cytosol] → ADP [cytosol] + H+ [cytosol] + Phosphatidylethanolamine (dioctadecanoyl, n-C18:0) [periplasm] + Phosphate [cytosol] | several | - | contig00002_849 or contig00006_145 or contig00009_18 or contig00012_11 | -
Phosphatidylethanolamine transport via ABC system (n-C18:1, periplasm) | ATP [cytosol] + H2O [cytosol] + Phosphatidylethanolamine (dioctadec-11-enoyl, n-C18:1) [cytosol] → ADP [cytosol] + H+ [cytosol] + Phosphatidylethanolamine (dioctadec-11-enoyl, n-C18:1) [periplasm] + Phosphate [cytosol] | several | - | contig00002_849 or contig00006_145 or contig00009_18 or contig00012_11 | -
Phosphatidylglycerol transport via ABC system (n-C12:0, periplasm) | ATP [cytosol] + H2O [cytosol] + Phosphatidylglycerol (didodecanoyl, n-C12:0) [cytosol] → ADP [cytosol] + H+ [cytosol] + Phosphatidylglycerol (didodecanoyl, n-C12:0) [periplasm] + Phosphate [cytosol] | several | - | contig00002_849 or contig00006_145 or contig00009_18 or contig00012_11 | -
Phosphatidylglycerol transport via ABC system (n-C14:0, periplasm) | ATP [cytosol] + H2O [cytosol] + Phosphatidylglycerol (ditetradecanoyl, n-C14:0) [cytosol] → ADP [cytosol] + H+ [cytosol] + Phosphatidylglycerol (ditetradecanoyl, n-C14:0) [periplasm] + Phosphate [cytosol] | several | - | contig00002_849 or contig00006_145 or contig00009_18 or contig00012_11 | -
Phosphatidylglycerol transport via ABC system (n-C14:1, periplasm) | ATP [cytosol] + H2O [cytosol] + Phosphatidylglycerol (ditetradec-7-enoyl, n-C14:1) [cytosol] → ADP [cytosol] + H+ [cytosol] + Phosphatidylglycerol (ditetradec-7-enoyl, n-C14:1) [periplasm] + Phosphate [cytosol] | several | - | contig00002_849 or contig00006_145 or contig00009_18 or contig00012_11 | -
Phosphatidylglycerol transport via ABC system (n-C16:0, periplasm) | ATP [cytosol] + H2O [cytosol] + Phosphatidylglycerol (dihexadecanoyl, n-C16:0) [cytosol] → ADP [cytosol] + H+ [cytosol] + Phosphatidylglycerol (dihexadecanoyl, n-C16:0) [periplasm] + Phosphate [cytosol] | several | - | contig00002_849 or contig00006_145 or contig00009_18 or contig00012_11 | -
Phosphatidylglycerol transport via ABC system (n-C16:1, periplasm) | ATP [cytosol] + H2O [cytosol] + Phosphatidylglycerol (dihexadec-9-enoyl, n-C16:1) [cytosol] → ADP [cytosol] + H+ [cytosol] + Phosphatidylglycerol (dihexadec-9-enoyl, n-C16:1) [periplasm] + Phosphate [cytosol] | several | - | contig00002_849 or contig00006_145 or contig00009_18 or contig00012_11 | -
Phosphatidylglycerol transport via ABC system (n-C18:0, periplasm) | ATP [cytosol] + H2O [cytosol] + Phosphatidylglycerol (dioctadecanoyl, n-C18:0) [cytosol] → ADP [cytosol] + H+ [cytosol] + Phosphatidylglycerol (dioctadecanoyl, n-C18:0) [periplasm] + Phosphate [cytosol] | several | - | contig00002_849 or contig00006_145 or contig00009_18 or contig00012_11 | -
Phosphatidylglycerol transport via ABC system (n-C18:1, periplasm) | ATP [cytosol] + H2O [cytosol] + Phosphatidylglycerol (dioctadec-11-enoyl, n-C18:1) [cytosol] → ADP [cytosol] + H+ [cytosol] + Phosphatidylglycerol (dioctadec-11-enoyl, n-C18:1) [periplasm] + Phosphate [cytosol] | several | - | contig00002_849 or contig00006_145 or contig00009_18 or contig00012_11 | -
Phosphatidylglycerophosphate transport via ABC system (n-C12:0, periplasm) | ATP [cytosol] + H2O [cytosol] + Phosphatidylglycerophosphate (didodecanoyl, n-C12:0) [cytosol] → ADP [cytosol] + H+ [cytosol] + Phosphatidylglycerophosphate (didodecanoyl, n-C12:0) [periplasm] + Phosphate [cytosol] | several | - | contig00002_849 or contig00006_145 or contig00009_18 or contig00012_11 | -
Phosphatidylglycerophosphate transport via ABC system (n-C16:1, periplasm) | ATP [cytosol] + H2O [cytosol] + Phosphatidylglycerophosphate (dihexadec-9-enoyl, n-C16:1) [cytosol] → ADP [cytosol] + H+ [cytosol] + Phosphatidylglycerophosphate (dihexadec-9-enoyl, n-C16:1) [periplasm] + Phosphate [cytosol] | several | - | contig00002_849 or contig00006_145 or contig00009_18 or contig00012_11 | -
Pantothenate sodium symporter (periplasm) | Sodium [periplasm] + (R)-Pantothenate [periplasm] → Sodium [cytosol] + (R)-Pantothenate [cytosol] | several | - | contig00005_161 | -
H+/Propionate symporter (periplasm) | H+ [periplasm] + Propionate (n-C3:0) [periplasm] → H+ [cytosol] + Propionate (n-C3:0) [cytosol] | several | - | - | -
L-Prolinylglycine (Pro-Gly) transport via ABC system (periplasm) | ATP [cytosol] + H2O [cytosol] + L-Prolinylglycine [periplasm] → ADP [cytosol] + H+ [cytosol] + Phosphate [cytosol] + L-Prolinylglycine [cytosol] | several | - | (contig00002_376 and contig00017_51) or (contig00004_265 and contig00004_266 and contig00017_51) or (contig00004_265 and contig00017_51 and contig00017_8) | -
Putrescine transport via ABC system (periplasm) | ATP [cytosol] + H2O [cytosol] + Putrescine [periplasm] → ADP [cytosol] + H+ [cytosol] + Phosphate [cytosol] + Putrescine [cytosol] | several | 3.6.3.31 | contig00003_443 or contig00003_70 or contig00009_28 or (contig00003_477 and contig00003_480) or (contig00003_444 and contig00003_478 and contig00003_480) or (contig00003_477 and contig00003_478 and contig00003_480) | -
Putrescine transport in via proton symport | H+ [periplasm] + Putrescine [periplasm] → H+ [cytosol] + Putrescine [cytosol] | several | - | contig00003_411 | -
Pyruvate reversible transport via proton symport (periplasm) | H+ [periplasm] + Pyruvate [periplasm] → H+ [cytosol] + Pyruvate [cytosol] | several | - | - | -
D-ribose transport via ABC system (periplasm) | ATP [cytosol] + H2O [cytosol] + D-Ribose [periplasm] → ADP [cytosol] + H+ [cytosol] + Phosphate [cytosol] + D-Ribose [cytosol] | several | 3.6.3.17 | contig00001_874 or contig00002_287 or (contig00001_873 and contig00004_423) | -
Salmochelin S4 transport via ABC system periplasm | ATP [cytosol] + H2O [cytosol] + Salmochelin-S4 [cytosol] → ADP [cytosol] + H+ [cytosol] + Phosphate [cytosol] + Salmochelin-S4 [periplasm] | several | - | - | -
L-serine reversible transport via proton symport (periplasm) | H+ [periplasm] + L-Serine [periplasm] → H+ [cytosol] + L-Serine [cytosol] | several | - | contig00002_136 or contig00005_264 | -
Sulfite transport via ABC system (periplasm) | ATP [cytosol] + H2O [cytosol] + Sulfite [periplasm] → ADP [cytosol] + H+ [cytosol] + Phosphate [cytosol] + Sulfite [cytosol] | several | - | contig00004_52 and contig00004_53 and contig00004_54 and contig00004_55 | -
Sulfoacetate transport via ABC system (periplasm) | ATP [cytosol] + H2O [cytosol] + Sulfoacetate [periplasm] → ADP [cytosol] + H+ [cytosol] + Phosphate [cytosol] + Sulfoacetate [cytosol] | several | - | contig00010_160 or contig00012_90 or (contig00004_443 and contig00009_16) or (contig00010_161 and contig00012_90) | -
D-tartrate transport via proton symport (3 H) (periplasm) | 3 H+ [periplasm] + D-tartrate [periplasm] → 3 H+ [cytosol] + D-tartrate [cytosol] | several | - | contig00012_96 | -
Taurine transport via ABC system (periplasm) | ATP [cytosol] + H2O [cytosol] + Taurine [periplasm] → ADP [cytosol] + H+ [cytosol] + Phosphate [cytosol] + Taurine [cytosol] | several | 3.6.3.36 | contig00010_160 or (contig00010_160 and contig00012_93) | -
Thymidine transport in via proton symport (periplasm) | H+ [periplasm] + Thymidine [periplasm] → H+ [cytosol] + Thymidine [cytosol] | several | - | contig00008_161 or contig00008_162 | -
Thiamine transport via ABC system (periplasm) | ATP [cytosol] + H2O [cytosol] + Thiamin [periplasm] → ADP [cytosol] + H+ [cytosol] + Phosphate [cytosol] + Thiamin [cytosol] | several | - | contig00014_72 | -
L-threonine transport via ABC system (periplasm) | ATP [cytosol] + H2O [cytosol] + L-Threonine [periplasm] → ADP [cytosol] + H+ [cytosol] + Phosphate [cytosol] + L-Threonine [cytosol] | several | - | contig00006_120 or (contig00006_120 and contig00006_122) | -
Uridine transport in via proton symport (periplasm) | H+ [periplasm] + Uridine [periplasm] → H+ [cytosol] + Uridine [cytosol] | several | - | contig00008_162 | -
L-valine transport via ABC system (periplasm) | ATP [cytosol] + H2O [cytosol] + L-Valine [periplasm] → ADP [cytosol] + H+ [cytosol] + Phosphate [cytosol] + L-Valine [cytosol] | several | - | contig00006_120 or (contig00006_120 and contig00006_122) or (contig00006_119 and contig00006_120 and contig00006_121) | -
L-valine reversible transport via proton symport (periplasm) | H+ [periplasm] + L-Valine [periplasm] → H+ [cytosol] + L-Valine [cytosol] | several | - | contig00003_81 | -
Zinc transport out via antiport (periplasm) | H+ [periplasm] + Potassium [periplasm] + Zinc [cytosol] → H+ [cytosol] + Potassium [cytosol] + Zinc [periplasm] | several | - | contig00001_62 or contig00007_205 or (contig00001_205 and contig00001_62) or (contig00001_205 and contig00007_205) | -
L-arabinose transport via ABC system (periplasm) | L-Arabinose [periplasm] + ATP [cytosol] + H2O [cytosol] → ADP [cytosol] + L-Arabinose [cytosol] + H+ [cytosol] + Phosphate [cytosol] | several | 3.6.3.17 | contig00001_873 or contig00004_422 | -
L-arabinose transport via proton antiport (periplasm) | L-Arabinose [cytosol] + H+ [periplasm] → L-Arabinose [periplasm] + H+ [cytosol] | several | - | contig00008_168 | -
Chromate transport via ABC system (periplasm) | ATP [cytosol] + Chromate [periplasm] + H2O [cytosol] → ADP [cytosol] + Chromate [cytosol] + H+ [cytosol] + Phosphate [cytosol] | several | - | contig00004_52 and contig00004_53 and contig00004_54 and contig00004_55 | -
Chromate transport out via proton antiport (cytoplasm to periplasm) | Chromate [cytosol] + H+ [periplasm] → Chromate [periplasm] + H+ [cytosol] | several | - | contig00009_49 | -
D-arabinose transport via ABC system (periplasm) | D Arabinose [periplasm] + ATP [cytosol] + H2O [cytosol] → ADP [cytosol] + D Arabinose [cytosol] + H+ [cytosol] + Phosphate [cytosol] | several | - | contig00004_422 | -
D-arabinose transport via proton antiport (periplasm) | D Arabinose [cytosol] + H+ [periplasm] → D Arabinose [periplasm] + H+ [cytosol] | several | - | contig00008_168 | -
Glycine betaine transport via ABC system (periplasm) | ATP [cytosol] + Glycine betaine [periplasm] + H2O [cytosol] → ADP [cytosol] + Glycine betaine [cytosol] + H+ [cytosol] + Phosphate [cytosol] | several | - | contig00005_45 and contig00009_199 | -
Glycine betaine transport via proton antiport (periplasm) | Glycine betaine [cytosol] + H+ [periplasm] → Glycine betaine [periplasm] + H+ [cytosol] | several | - | - | -
Glutathione export via ABC system (cytoplasm to periplasm) | ATP [cytosol] + Reduced glutathione [cytosol] + H2O [cytosol] → ADP [cytosol] + Reduced glutathione [periplasm] + H+ [cytosol] + Phosphate [cytosol] | several | - | contig00005_50 or (contig00006_133 and contig00006_134) | -
Reduced glutathione via ABC system (periplasm) | ATP [cytosol] + Reduced glutathione [periplasm] + H2O [cytosol] → ADP [cytosol] + Reduced glutathione [cytosol] + H+ [cytosol] + Phosphate [cytosol] | several | - | contig00003_570 and contig00004_265 and contig00004_266 and contig00017_6 | -
L-lysine transport in via proton symport (periplasm) | H+ [periplasm] + L-Lysine [periplasm] → H+ [cytosol] + L-Lysine [cytosol] | several | - | contig00002_210 | -
L-lysine transport out via proton antiport (cytoplasm to periplasm) | H+ [periplasm] + L-Lysine [cytosol] → H+ [cytosol] + L-Lysine [periplasm] | several | - | contig00011_156 | -
Melibiose transport in via symport (periplasm) | H+ [periplasm] + Melibiose [periplasm] → H+ [cytosol] + Melibiose [cytosol] | several | - | - | -
Melibiose transport in via antiport (periplasm) | H+ [periplasm] + Melibiose [cytosol] → H+ [cytosol] + Melibiose [periplasm] | several | - | contig00008_168 | -
Protoheme transport via ABC system  periplasm to cytosol | ATP [cytosol] + H2O [cytosol] + Protoheme [periplasm] → ADP [cytosol] + H+ [cytosol] + Protoheme [cytosol] + Phosphate [cytosol] | several | - | - | -
Protoheme transport via ABC system (periplasm) | ATP [cytosol] + H2O [cytosol] + Protoheme [cytosol] → ADP [cytosol] + H+ [cytosol] + Protoheme [periplasm] + Phosphate [cytosol] | several | 3.6.3.41 | contig00012_90 | -
Spermidine transport via ABC system (periplasm) | ATP [cytosol] + H2O [cytosol] + Spermidine [periplasm] → ADP [cytosol] + H+ [cytosol] + Phosphate [cytosol] + Spermidine [cytosol] | several | 3.6.3.31 | contig00003_443 or contig00009_28 or (contig00003_477 and contig00003_480) or (contig00003_444 and contig00003_478 and contig00003_480) or (contig00003_477 and contig00003_478 and contig00003_480) | -
Spermidine transport out via proton antiport (periplasm) | H+ [periplasm] + Spermidine [cytosol] → H+ [cytosol] + Spermidine [periplasm] | several | - | contig00001_389 | -

Genes: contig00007_53, contig00003_150, contig00008_35, contig00005_384, contig00012_38, contig00008_161, contig00008_162, contig00011_192, contig00002_376, contig00017_51, contig00004_265, contig00004_266, contig00017_8, contig00006_120, contig00006_122, contig00005_243, contig00001_873, contig00004_422, contig00008_168, contig00012_107, contig00002_771, contig00012_96, contig00003_328, contig00010_160, contig00012_90, contig00004_443, contig00009_16, contig00012_93, contig00010_161, contig00001_62, contig00007_205, contig00001_205, contig00001_560, contig00001_561, contig00002_790, contig00009_58, contig00009_57, contig00009_59, contig00004_52, contig00004_53, contig00004_54, contig00004_55, contig00009_49, contig00006_206, contig00006_133, contig00006_134, contig00002_223, contig00002_842, contig00002_871, contig00009_71, contig00002_262, contig00001_874, contig00003_370, contig00005_45, contig00009_199, contig00005_50, contig00003_570, contig00017_6, contig00001_525, contig00001_127, contig00006_119, contig00006_121, contig00002_210, contig00011_156, contig00012_163, contig00012_164, contig00017_63, contig00017_64, contig00011_165, contig00002_849, contig00006_145, contig00009_18, contig00012_11, contig00005_161, contig00003_443, contig00003_70, contig00009_28, contig00003_477, contig00003_480, contig00003_444, contig00003_478, contig00003_411, contig00002_287, contig00004_423, contig00002_136, contig00005_264, contig00001_389, contig00014_72, contig00003_81